Butanoate metabolism in Clostridium sordellii ATCC 9714
Subsystem of AGORA 1.03 Clostridium sordellii ATCC 9714, a genome-scale metabolic model of Clostridium sordellii ATCC 9714. It holds 7 reactions and 6 genes.

reaction | equation | compartment | EC | gene rule | PMID
3HBCOAE: (S)-3-Hydroxybutanoyl-coa[c] 3-epimerase | (S)-3-hydroxybutanoyl-CoA(4-) <=> (R)-3-hydroxybutanoyl-CoA(4-) | cytosol | - | - | -
ACOAD1i: acyl-CoA dehydrogenase (butanoyl-CoA) | crotonoyl-CoA(4-) + H+ + NADH => Butanoyl-CoA + NAD+ | cytosol | - | g.209151.CDS.1602 | -
BTCOADH: Conversion of crotonoyl-CoA to butyryl-CoA by Bcd-Etf complex | crotonoyl-CoA(4-) + Oxidized ferredoxin + 2 H+ + 2 NADH <=> Butanoyl-CoA + Reduced ferredoxin + 2 NAD+ | cytosol | - | - | -
PBUTT: Phosphate butyryltransferase (EC 2.3.1.19) | Butanoyl-CoA + phosphate <=> Butanoyl phosphate + CoA | cytosol | 2.3.1.19 | g.209151.CDS.162 | -
BUTKr: Butyrate kinase, reversible | ATP + butyrate <=> ADP + Butanoyl phosphate | cytosol | 2.7.2.7 | g.209151.CDS.1644 or g.209151.CDS.45 or g.209151.CDS.800 or g.209151.CDS.1355 | -
FDNADOX_H: Ferredoxin:NAD oxidoreductase, generating a proton motive force | Reduced ferredoxin [cytosol] + NAD+ [cytosol] <=> Oxidized ferredoxin [cytosol] + H+ [extracellular space] + NADH [cytosol] | several | - | - | -
HMGL: Hydroxymethylglutaryl-CoA lyase | Hydroxymethylglutaryl-CoA => acetoacetate + Acetyl-CoA | cytosol | 4.1.3.4 | - | -